Folate Metabolism in an organism or community that the file does not name
Subsystem of ModelinRefCondition_pppg9 (SystemsBioinformatics/cbmpy), a genome-scale metabolic model of an organism or community that the file does not name. It holds 12 reactions.
The model file names no subsystems; reactions are grouped by the subsystem or pathway that their identifiers have in BiGG, VMH, KEGG or MetaCyc, so a group may be only a fragment of its pathway.

1. 2-amino-4-hydroxy-6-hydroxymethyldihydropteridine diphosphokinase (HPPK)
   ATP + 2-Amino-4-hydroxy-6-hydroxymethyl-7,8-dihydropteridine => H+ + AMP + 2-Amino-4-hydroxy-6-hydroxymethyl-7,8-dihydropteridine diphosphate  (cytosol)

2. dihydropteroate synthase (FOLD3), EC 2.5.1.15
   2-Amino-4-hydroxy-6-hydroxymethyl-7,8-dihydropteridine diphosphate + 4-Aminobenzoate => Diphosphate + Dihydropteroate  (cytosol)

3. aminomethyltransferase (FOMETR)
   H+ + 5-Formyltetrahydrofolate <=> H2O + 5,10-Methenyltetrahydrofolate  (cytosol)

4. methenyltetrahydrofolate cyclohydrolase (MTHFC), EC 1.5.1.15, 3.5.4.9
   H2O + 5,10-Methenyltetrahydrofolate <=> H+ + 10-Formyltetrahydrofolate  (cytosol)

5. formyltetrahydrofolate deformylase (FTHFD), EC 3.5.1.10
   H2O + 10-Formyltetrahydrofolate => H+ + 5,6,7,8-Tetrahydrofolate + Formate  (cytosol)

6. formate-tetrahydrofolate ligase (FTHFLi), EC 6.3.4.3
   ATP + 5,6,7,8-Tetrahydrofolate + Formate => ADP + Phosphate + 10-Formyltetrahydrofolate  (cytosol)

7. Glycine Cleavage System (GLYCL), EC 1.4.4.2, 1.8.1.4, 2.1.2.10
   NAD+ + 5,6,7,8-Tetrahydrofolate + Glycine => NADH + CO2 + Ammonium + 5,10-Methylenetetrahydrofolate  (cytosol)

8. 5,10-methylenetetrahydrofolate reductase (NADH) (MTHFR2), EC 1.5.1.20
   2 H+ + NADH + 5,10-Methylenetetrahydrofolate => NAD+ + 5-Methyltetrahydrofolate  (cytosol)

9. methylenetetrahydrofolate dehydrogenase (NADP) (MTHFD), EC 1.5.1.5
   NADP+ + 5,10-Methylenetetrahydrofolate => NADPH + 5,10-Methenyltetrahydrofolate  (cytosol)

10. methylenetetrahydrofolate dehydrogenase (NAD) (MTHFD2i), EC 1.5.1.15
   NAD+ + 5,10-Methylenetetrahydrofolate => NADH + 5,10-Methenyltetrahydrofolate  (cytosol)

11. Tetrahydrofolate_L-glutamate gamma-ligase (ADP-forming) (THFGLUS), EC 6.3.2.17
   ATP + L-Glutamate + 5,6,7,8-Tetrahydrofolate <=> ADP + H+ + Phosphate + Tetrahydrofolyl-[Glu](2)  (cytosol)

12. Glycolaldehyde dehydrogenase (GCALDD), EC 1.2.1.21
   NAD+ + H2O + Glycolaldehyde => 2 H+ + NADH + Glycolate  (cytosol)